# Cardiolipin Biosynthesis CL(a-13:0/15:0/a-25:0/a-25:0) (SMP0232176)

Organism: Homo sapiens
Category: Metabolite Pathway / Metabolic

## Summary
Cardiolipin (CL) is an important component of the inner mitochondrial membrane where it constitutes about 20% of the total lipid composition. It is essential for the optimal function of numerous enzymes that are involved in mitochondrial energy metabolism (Wikipedia). Cardiolipin biosynthesis occurs mainly in the mitochondria, but there also exists an alternative synthesis route for CDP-diacylglycerol that takes place in the endoplasmic reticulum. This second route may supplement this pathway. All membrane-localized enzymes are coloured dark green in the image. First, dihydroxyacetone phosphate (or glycerone phosphate) from glycolysis is used by the cytosolic enzyme glycerol-3-phosphate dehydrogenase [NAD(+)] to synthesize sn-glycerol 3-phosphate. Second, the mitochondrial outer membrane enzyme glycerol-3-phosphate acyltransferase esterifies an acyl-group to the sn-1 position of sn-glycerol 3-phosphate to form 1-acyl-sn-glycerol 3-phosphate (lysophosphatidic acid or LPA). Third, the enzyme 1-acyl-sn-glycerol-3-phosphate acyltransferase converts LPA into phosphatidic acid (PA or 1,2-diacyl-sn-glycerol 3-phosphate) by esterifying an acyl-group to the sn-2 position of the glycerol backbone. PA is then transferred to the inner mitochondrial membrane to continue cardiolipin synthesis. Fourth, magnesium-dependent phosphatidate cytidylyltransferase catalyzes the conversion of PA into CDP-diacylglycerol. Fifth, CDP-diacylglycerol--glycerol-3-phosphate 3-phosphatidyltransferase synthesizes phosphatidylglycerophosphate (PGP). Sixth, phosphatidylglycerophosphatase and protein-tyrosine phosphatase dephosphorylates PGP to form phosphatidylglycerol (PG). Last, cardiolipin synthase catalyzes the synthesis of cardiolipin by transferring a phosphatidyl group from a second CDP-diacylglycerol to PG. It requires a divalent metal cation cofactor.

## Reactions among these elements
1. Dihydroxyacetone phosphate + NADH => Glycerol 3-phosphate + NAD; catalysed by Glycerol-3-phosphate dehydrogenase [NAD(+)], cytoplasmic (GPD1)
2. Anteisotridecanoyl-CoA + Glycerol 3-phosphate => Coenzyme A + LysoPA(a-13:0/0:0); catalysed by Glycerol-3-phosphate acyltransferase (GPAM)

## Proteins
Glycerol-3-phosphate dehydrogenase [NAD(+)], cytoplasmic (GPD1, P21695); 1-Acyl-sn-glycerol-3-phosphate acyltransferase epsilon (AGPAT5, Q9NUQ2); Phosphatidate cytidylyltransferase 2 (CDS2, O95674); CDP-diacylglycerol--glycerol-3-phosphate 3-phosphatidyltransferase, mitochondrial (PGS1, Q32NB8); Phosphatidylglycerophosphatase and protein-tyrosine phosphatase 1 (PTPMT1, Q8WUK0); Cardiolipin synthase (CRLS1, Q9UJA2); Glycerol-3-phosphate acyltransferase

## Genes in the diagram
GPAM

## Metabolites
Anteisotridecanoyl-CoA; CDP-DG(a-25:0/a-25:0); Coenzyme A; Cytidine monophosphate; Cytidine triphosphate; Dihydroxyacetone phosphate; Glycerol 3-phosphate; Hydrogen Ion; LysoPA(a-13:0/0:0); NAD; NADH; Pentadecanoyl-CoA; PG(16:0/16:0); Phosphate; Pyrophosphate; Water

## References
PMID 16678169, PMID 21173190, PMID 22409430, PMID 18238778, PMID 16460752, PMID 24549054, PMID 7772607, PMID 14702039, PMID 17974005